One subsystem of ecModel_batch (SysBioChalmers/EnzymeConstrained_humanModels), a genome-scale metabolic model of Homo sapiens: 1383 reactions and 60 genes (part 7 of 7).

1180. (reversible) (No5)
   2.8935e-08 prot_O43708 [extracellular] + pmet_HMR_2113_REV [peroxisome] -> 17beta-estradiol-2,3-quinone [peroxisome] + GSH [peroxisome]
   Genes: GSTZ1

1181. (reversible) (No6)
   2.8935e-08 prot_P0CG30 [extracellular] + pmet_HMR_2113_REV [peroxisome] -> 17beta-estradiol-2,3-quinone [peroxisome] + GSH [peroxisome]
   Genes: GSTT2B

1182. (reversible) (No7)
   2.8935e-08 prot_P09488 [extracellular] + pmet_HMR_2113_REV [peroxisome] -> 17beta-estradiol-2,3-quinone [peroxisome] + GSH [peroxisome]
   Genes: GSTM1

1183. (reversible) (No8)
   2.8935e-08 prot_P46439 [extracellular] + pmet_HMR_2113_REV [peroxisome] -> 17beta-estradiol-2,3-quinone [peroxisome] + GSH [peroxisome]
   Genes: GSTM5

1184. (reversible) (No9)
   2.8935e-08 prot_P21266 [extracellular] + pmet_HMR_2113_REV [peroxisome] -> 17beta-estradiol-2,3-quinone [peroxisome] + GSH [peroxisome]
   Genes: GSTM3

1185. (reversible) (No10)
   2.8935e-08 prot_O14880 [extracellular] + pmet_HMR_2113_REV [peroxisome] -> 17beta-estradiol-2,3-quinone [peroxisome] + GSH [peroxisome]
   Genes: MGST3

1186. (reversible) (No11)
   2.8935e-08 prot_P78417 [extracellular] + pmet_HMR_2113_REV [peroxisome] -> 17beta-estradiol-2,3-quinone [peroxisome] + GSH [peroxisome]
   Genes: GSTO1

1187. (reversible) (No12)
   2.8935e-08 prot_O60760 [extracellular] + pmet_HMR_2113_REV [peroxisome] -> 17beta-estradiol-2,3-quinone [peroxisome] + GSH [peroxisome]
   Genes: HPGDS

1188. (reversible) (No13)
   2.8935e-08 prot_Q03013 [extracellular] + pmet_HMR_2113_REV [peroxisome] -> 17beta-estradiol-2,3-quinone [peroxisome] + GSH [peroxisome]
   Genes: GSTM4

1189. (reversible) (No14)
   2.8935e-08 prot_O15217 [extracellular] + pmet_HMR_2113_REV [peroxisome] -> 17beta-estradiol-2,3-quinone [peroxisome] + GSH [peroxisome]
   Genes: GSTA4

1190. (reversible) (No15)
   2.8935e-08 prot_Q16772 [extracellular] + pmet_HMR_2113_REV [peroxisome] -> 17beta-estradiol-2,3-quinone [peroxisome] + GSH [peroxisome]
   Genes: GSTA3

1191. (reversible) (No16)
   2.8935e-08 prot_Q7RTV2 [extracellular] + pmet_HMR_2113_REV [peroxisome] -> 17beta-estradiol-2,3-quinone [peroxisome] + GSH [peroxisome]
   Genes: GSTA5

1192. (reversible) (No17)
   2.8935e-08 prot_Q9Y2Q3 [extracellular] + pmet_HMR_2113_REV [peroxisome] -> 17beta-estradiol-2,3-quinone [peroxisome] + GSH [peroxisome]
   Genes: GSTK1

1193. (reversible) (No18)
   2.8935e-08 prot_P28161 [extracellular] + pmet_HMR_2113_REV [peroxisome] -> 17beta-estradiol-2,3-quinone [peroxisome] + GSH [peroxisome]
   Genes: GSTM2

1194. (reversible) (No19)
   2.8935e-08 prot_P08263 [extracellular] + pmet_HMR_2113_REV [peroxisome] -> 17beta-estradiol-2,3-quinone [peroxisome] + GSH [peroxisome]
   Genes: GSTA1

1195. (reversible) (No20)
   2.8935e-08 prot_P09210 [extracellular] + pmet_HMR_2113_REV [peroxisome] -> 17beta-estradiol-2,3-quinone [peroxisome] + GSH [peroxisome]
   Genes: GSTA2

1196. (No2)
   2.0276e-07 prot_Q9H4Y5 [extracellular] + pmet_HMR_2113 [peroxisome] -> 2-hydroxy-17beta-estradiol-1-S-glutathione [peroxisome]
   Genes: GSTO2

1197. (No3)
   2.0276e-07 prot_P09211 [extracellular] + pmet_HMR_2113 [peroxisome] -> 2-hydroxy-17beta-estradiol-1-S-glutathione [peroxisome]
   Genes: GSTP1

1198. (No4)
   2.0276e-07 prot_Q99735 [extracellular] + pmet_HMR_2113 [peroxisome] -> 2-hydroxy-17beta-estradiol-1-S-glutathione [peroxisome]
   Genes: MGST2

1199. (No5)
   2.0276e-07 prot_O43708 [extracellular] + pmet_HMR_2113 [peroxisome] -> 2-hydroxy-17beta-estradiol-1-S-glutathione [peroxisome]
   Genes: GSTZ1

1200. (No6)
   2.0276e-07 prot_P0CG30 [extracellular] + pmet_HMR_2113 [peroxisome] -> 2-hydroxy-17beta-estradiol-1-S-glutathione [peroxisome]
   Genes: GSTT2B

1201. (No7)
   2.0276e-07 prot_P09488 [extracellular] + pmet_HMR_2113 [peroxisome] -> 2-hydroxy-17beta-estradiol-1-S-glutathione [peroxisome]
   Genes: GSTM1

1202. (No8)
   2.0276e-07 prot_P46439 [extracellular] + pmet_HMR_2113 [peroxisome] -> 2-hydroxy-17beta-estradiol-1-S-glutathione [peroxisome]
   Genes: GSTM5

1203. (No9)
   2.0276e-07 prot_P21266 [extracellular] + pmet_HMR_2113 [peroxisome] -> 2-hydroxy-17beta-estradiol-1-S-glutathione [peroxisome]
   Genes: GSTM3

1204. (No10)
   2.0276e-07 prot_O14880 [extracellular] + pmet_HMR_2113 [peroxisome] -> 2-hydroxy-17beta-estradiol-1-S-glutathione [peroxisome]
   Genes: MGST3

1205. (No11)
   2.0276e-07 prot_P78417 [extracellular] + pmet_HMR_2113 [peroxisome] -> 2-hydroxy-17beta-estradiol-1-S-glutathione [peroxisome]
   Genes: GSTO1

1206. (No12)
   2.0276e-07 prot_O60760 [extracellular] + pmet_HMR_2113 [peroxisome] -> 2-hydroxy-17beta-estradiol-1-S-glutathione [peroxisome]
   Genes: HPGDS

1207. (No13)
   2.0276e-07 prot_Q03013 [extracellular] + pmet_HMR_2113 [peroxisome] -> 2-hydroxy-17beta-estradiol-1-S-glutathione [peroxisome]
   Genes: GSTM4

1208. (No14)
   2.0276e-07 prot_O15217 [extracellular] + pmet_HMR_2113 [peroxisome] -> 2-hydroxy-17beta-estradiol-1-S-glutathione [peroxisome]
   Genes: GSTA4

1209. (No15)
   2.0276e-07 prot_Q16772 [extracellular] + pmet_HMR_2113 [peroxisome] -> 2-hydroxy-17beta-estradiol-1-S-glutathione [peroxisome]
   Genes: GSTA3

1210. (No16)
   2.0276e-07 prot_Q7RTV2 [extracellular] + pmet_HMR_2113 [peroxisome] -> 2-hydroxy-17beta-estradiol-1-S-glutathione [peroxisome]
   Genes: GSTA5

1211. (No17)
   2.0276e-07 prot_Q9Y2Q3 [extracellular] + pmet_HMR_2113 [peroxisome] -> 2-hydroxy-17beta-estradiol-1-S-glutathione [peroxisome]
   Genes: GSTK1

1212. (No18)
   2.0276e-07 prot_P28161 [extracellular] + pmet_HMR_2113 [peroxisome] -> 2-hydroxy-17beta-estradiol-1-S-glutathione [peroxisome]
   Genes: GSTM2

1213. (No19)
   2.0276e-07 prot_P08263 [extracellular] + pmet_HMR_2113 [peroxisome] -> 2-hydroxy-17beta-estradiol-1-S-glutathione [peroxisome]
   Genes: GSTA1

1214. (No20)
   2.0276e-07 prot_P09210 [extracellular] + pmet_HMR_2113 [peroxisome] -> 2-hydroxy-17beta-estradiol-1-S-glutathione [peroxisome]
   Genes: GSTA2

1215. (reversible) (No2)
   2.8935e-08 prot_Q9H4Y5 [extracellular] + pmet_HMR_2109_REV [peroxisome] -> 17beta-estradiol-2,3-quinone [peroxisome] + GSH [peroxisome]
   Genes: GSTO2

1216. (reversible) (No3)
   2.8935e-08 prot_P09211 [extracellular] + pmet_HMR_2109_REV [peroxisome] -> 17beta-estradiol-2,3-quinone [peroxisome] + GSH [peroxisome]
   Genes: GSTP1

1217. (reversible) (No4)
   2.8935e-08 prot_Q99735 [extracellular] + pmet_HMR_2109_REV [peroxisome] -> 17beta-estradiol-2,3-quinone [peroxisome] + GSH [peroxisome]
   Genes: MGST2

1218. (reversible) (No5)
   2.8935e-08 prot_O43708 [extracellular] + pmet_HMR_2109_REV [peroxisome] -> 17beta-estradiol-2,3-quinone [peroxisome] + GSH [peroxisome]
   Genes: GSTZ1

1219. (reversible) (No6)
   2.8935e-08 prot_P0CG30 [extracellular] + pmet_HMR_2109_REV [peroxisome] -> 17beta-estradiol-2,3-quinone [peroxisome] + GSH [peroxisome]
   Genes: GSTT2B

1220. (reversible) (No7)
   2.8935e-08 prot_P09488 [extracellular] + pmet_HMR_2109_REV [peroxisome] -> 17beta-estradiol-2,3-quinone [peroxisome] + GSH [peroxisome]
   Genes: GSTM1

1221. (reversible) (No8)
   2.8935e-08 prot_P46439 [extracellular] + pmet_HMR_2109_REV [peroxisome] -> 17beta-estradiol-2,3-quinone [peroxisome] + GSH [peroxisome]
   Genes: GSTM5

1222. (reversible) (No9)
   2.8935e-08 prot_P21266 [extracellular] + pmet_HMR_2109_REV [peroxisome] -> 17beta-estradiol-2,3-quinone [peroxisome] + GSH [peroxisome]
   Genes: GSTM3

1223. (reversible) (No10)
   2.8935e-08 prot_O14880 [extracellular] + pmet_HMR_2109_REV [peroxisome] -> 17beta-estradiol-2,3-quinone [peroxisome] + GSH [peroxisome]
   Genes: MGST3

1224. (reversible) (No11)
   2.8935e-08 prot_P78417 [extracellular] + pmet_HMR_2109_REV [peroxisome] -> 17beta-estradiol-2,3-quinone [peroxisome] + GSH [peroxisome]
   Genes: GSTO1

1225. (reversible) (No12)
   2.8935e-08 prot_O60760 [extracellular] + pmet_HMR_2109_REV [peroxisome] -> 17beta-estradiol-2,3-quinone [peroxisome] + GSH [peroxisome]
   Genes: HPGDS

1226. (reversible) (No13)
   2.8935e-08 prot_Q03013 [extracellular] + pmet_HMR_2109_REV [peroxisome] -> 17beta-estradiol-2,3-quinone [peroxisome] + GSH [peroxisome]
   Genes: GSTM4

1227. (reversible) (No14)
   2.8935e-08 prot_O15217 [extracellular] + pmet_HMR_2109_REV [peroxisome] -> 17beta-estradiol-2,3-quinone [peroxisome] + GSH [peroxisome]
   Genes: GSTA4

1228. (reversible) (No15)
   2.8935e-08 prot_Q16772 [extracellular] + pmet_HMR_2109_REV [peroxisome] -> 17beta-estradiol-2,3-quinone [peroxisome] + GSH [peroxisome]
   Genes: GSTA3

1229. (reversible) (No16)
   2.8935e-08 prot_Q7RTV2 [extracellular] + pmet_HMR_2109_REV [peroxisome] -> 17beta-estradiol-2,3-quinone [peroxisome] + GSH [peroxisome]
   Genes: GSTA5

1230. (reversible) (No17)
   2.8935e-08 prot_Q9Y2Q3 [extracellular] + pmet_HMR_2109_REV [peroxisome] -> 17beta-estradiol-2,3-quinone [peroxisome] + GSH [peroxisome]
   Genes: GSTK1

1231. (reversible) (No18)
   2.8935e-08 prot_P28161 [extracellular] + pmet_HMR_2109_REV [peroxisome] -> 17beta-estradiol-2,3-quinone [peroxisome] + GSH [peroxisome]
   Genes: GSTM2

1232. (reversible) (No19)
   2.8935e-08 prot_P08263 [extracellular] + pmet_HMR_2109_REV [peroxisome] -> 17beta-estradiol-2,3-quinone [peroxisome] + GSH [peroxisome]
   Genes: GSTA1

1233. (reversible) (No20)
   2.8935e-08 prot_P09210 [extracellular] + pmet_HMR_2109_REV [peroxisome] -> 17beta-estradiol-2,3-quinone [peroxisome] + GSH [peroxisome]
   Genes: GSTA2

1234. (No2)
   2.0276e-07 prot_Q9H4Y5 [extracellular] + pmet_HMR_2109 [peroxisome] -> 2-hydroxy-17beta-estradiol-4-S-glutathione [peroxisome]
   Genes: GSTO2

1235. (No3)
   2.0276e-07 prot_P09211 [extracellular] + pmet_HMR_2109 [peroxisome] -> 2-hydroxy-17beta-estradiol-4-S-glutathione [peroxisome]
   Genes: GSTP1

1236. (No4)
   2.0276e-07 prot_Q99735 [extracellular] + pmet_HMR_2109 [peroxisome] -> 2-hydroxy-17beta-estradiol-4-S-glutathione [peroxisome]
   Genes: MGST2

1237. (No5)
   2.0276e-07 prot_O43708 [extracellular] + pmet_HMR_2109 [peroxisome] -> 2-hydroxy-17beta-estradiol-4-S-glutathione [peroxisome]
   Genes: GSTZ1

1238. (No6)
   2.0276e-07 prot_P0CG30 [extracellular] + pmet_HMR_2109 [peroxisome] -> 2-hydroxy-17beta-estradiol-4-S-glutathione [peroxisome]
   Genes: GSTT2B

1239. (No7)
   2.0276e-07 prot_P09488 [extracellular] + pmet_HMR_2109 [peroxisome] -> 2-hydroxy-17beta-estradiol-4-S-glutathione [peroxisome]
   Genes: GSTM1

1240. (No8)
   2.0276e-07 prot_P46439 [extracellular] + pmet_HMR_2109 [peroxisome] -> 2-hydroxy-17beta-estradiol-4-S-glutathione [peroxisome]
   Genes: GSTM5

1241. (No9)
   2.0276e-07 prot_P21266 [extracellular] + pmet_HMR_2109 [peroxisome] -> 2-hydroxy-17beta-estradiol-4-S-glutathione [peroxisome]
   Genes: GSTM3

1242. (No10)
   2.0276e-07 prot_O14880 [extracellular] + pmet_HMR_2109 [peroxisome] -> 2-hydroxy-17beta-estradiol-4-S-glutathione [peroxisome]
   Genes: MGST3

1243. (No11)
   2.0276e-07 prot_P78417 [extracellular] + pmet_HMR_2109 [peroxisome] -> 2-hydroxy-17beta-estradiol-4-S-glutathione [peroxisome]
   Genes: GSTO1

1244. (No12)
   2.0276e-07 prot_O60760 [extracellular] + pmet_HMR_2109 [peroxisome] -> 2-hydroxy-17beta-estradiol-4-S-glutathione [peroxisome]
   Genes: HPGDS

1245. (No13)
   2.0276e-07 prot_Q03013 [extracellular] + pmet_HMR_2109 [peroxisome] -> 2-hydroxy-17beta-estradiol-4-S-glutathione [peroxisome]
   Genes: GSTM4

1246. (No14)
   2.0276e-07 prot_O15217 [extracellular] + pmet_HMR_2109 [peroxisome] -> 2-hydroxy-17beta-estradiol-4-S-glutathione [peroxisome]
   Genes: GSTA4

1247. (No15)
   2.0276e-07 prot_Q16772 [extracellular] + pmet_HMR_2109 [peroxisome] -> 2-hydroxy-17beta-estradiol-4-S-glutathione [peroxisome]
   Genes: GSTA3

1248. (No16)
   2.0276e-07 prot_Q7RTV2 [extracellular] + pmet_HMR_2109 [peroxisome] -> 2-hydroxy-17beta-estradiol-4-S-glutathione [peroxisome]
   Genes: GSTA5

1249. (No17)
   2.0276e-07 prot_Q9Y2Q3 [extracellular] + pmet_HMR_2109 [peroxisome] -> 2-hydroxy-17beta-estradiol-4-S-glutathione [peroxisome]
   Genes: GSTK1

1250. (No18)
   2.0276e-07 prot_P28161 [extracellular] + pmet_HMR_2109 [peroxisome] -> 2-hydroxy-17beta-estradiol-4-S-glutathione [peroxisome]
   Genes: GSTM2

1251. (No19)
   2.0276e-07 prot_P08263 [extracellular] + pmet_HMR_2109 [peroxisome] -> 2-hydroxy-17beta-estradiol-4-S-glutathione [peroxisome]
   Genes: GSTA1

1252. (No20)
   2.0276e-07 prot_P09210 [extracellular] + pmet_HMR_2109 [peroxisome] -> 2-hydroxy-17beta-estradiol-4-S-glutathione [peroxisome]
   Genes: GSTA2

1253. (reversible) (No2)
   2.8935e-08 prot_Q9H4Y5 [extracellular] + pmet_HMR_2098_REV [peroxisome] -> 17beta-estradiol-3,4-quinone [peroxisome] + GSH [peroxisome]
   Genes: GSTO2

1254. (reversible) (No3)
   2.8935e-08 prot_P09211 [extracellular] + pmet_HMR_2098_REV [peroxisome] -> 17beta-estradiol-3,4-quinone [peroxisome] + GSH [peroxisome]
   Genes: GSTP1

1255. (reversible) (No4)
   2.8935e-08 prot_Q99735 [extracellular] + pmet_HMR_2098_REV [peroxisome] -> 17beta-estradiol-3,4-quinone [peroxisome] + GSH [peroxisome]
   Genes: MGST2

1256. (reversible) (No5)
   2.8935e-08 prot_O43708 [extracellular] + pmet_HMR_2098_REV [peroxisome] -> 17beta-estradiol-3,4-quinone [peroxisome] + GSH [peroxisome]
   Genes: GSTZ1

1257. (reversible) (No6)
   2.8935e-08 prot_P0CG30 [extracellular] + pmet_HMR_2098_REV [peroxisome] -> 17beta-estradiol-3,4-quinone [peroxisome] + GSH [peroxisome]
   Genes: GSTT2B

1258. (reversible) (No7)
   2.8935e-08 prot_P09488 [extracellular] + pmet_HMR_2098_REV [peroxisome] -> 17beta-estradiol-3,4-quinone [peroxisome] + GSH [peroxisome]
   Genes: GSTM1

1259. (reversible) (No8)
   2.8935e-08 prot_P46439 [extracellular] + pmet_HMR_2098_REV [peroxisome] -> 17beta-estradiol-3,4-quinone [peroxisome] + GSH [peroxisome]
   Genes: GSTM5

1260. (reversible) (No9)
   2.8935e-08 prot_P21266 [extracellular] + pmet_HMR_2098_REV [peroxisome] -> 17beta-estradiol-3,4-quinone [peroxisome] + GSH [peroxisome]
   Genes: GSTM3

1261. (reversible) (No10)
   2.8935e-08 prot_O14880 [extracellular] + pmet_HMR_2098_REV [peroxisome] -> 17beta-estradiol-3,4-quinone [peroxisome] + GSH [peroxisome]
   Genes: MGST3

1262. (reversible) (No11)
   2.8935e-08 prot_P78417 [extracellular] + pmet_HMR_2098_REV [peroxisome] -> 17beta-estradiol-3,4-quinone [peroxisome] + GSH [peroxisome]
   Genes: GSTO1

1263. (reversible) (No12)
   2.8935e-08 prot_O60760 [extracellular] + pmet_HMR_2098_REV [peroxisome] -> 17beta-estradiol-3,4-quinone [peroxisome] + GSH [peroxisome]
   Genes: HPGDS

1264. (reversible) (No13)
   2.8935e-08 prot_Q03013 [extracellular] + pmet_HMR_2098_REV [peroxisome] -> 17beta-estradiol-3,4-quinone [peroxisome] + GSH [peroxisome]
   Genes: GSTM4

1265. (reversible) (No14)
   2.8935e-08 prot_O15217 [extracellular] + pmet_HMR_2098_REV [peroxisome] -> 17beta-estradiol-3,4-quinone [peroxisome] + GSH [peroxisome]
   Genes: GSTA4

1266. (reversible) (No15)
   2.8935e-08 prot_Q16772 [extracellular] + pmet_HMR_2098_REV [peroxisome] -> 17beta-estradiol-3,4-quinone [peroxisome] + GSH [peroxisome]
   Genes: GSTA3

1267. (reversible) (No16)
   2.8935e-08 prot_Q7RTV2 [extracellular] + pmet_HMR_2098_REV [peroxisome] -> 17beta-estradiol-3,4-quinone [peroxisome] + GSH [peroxisome]
   Genes: GSTA5

1268. (reversible) (No17)
   2.8935e-08 prot_Q9Y2Q3 [extracellular] + pmet_HMR_2098_REV [peroxisome] -> 17beta-estradiol-3,4-quinone [peroxisome] + GSH [peroxisome]
   Genes: GSTK1

1269. (reversible) (No18)
   2.8935e-08 prot_P28161 [extracellular] + pmet_HMR_2098_REV [peroxisome] -> 17beta-estradiol-3,4-quinone [peroxisome] + GSH [peroxisome]
   Genes: GSTM2

1270. (reversible) (No19)
   2.8935e-08 prot_P08263 [extracellular] + pmet_HMR_2098_REV [peroxisome] -> 17beta-estradiol-3,4-quinone [peroxisome] + GSH [peroxisome]
   Genes: GSTA1

1271. (reversible) (No20)
   2.8935e-08 prot_P09210 [extracellular] + pmet_HMR_2098_REV [peroxisome] -> 17beta-estradiol-3,4-quinone [peroxisome] + GSH [peroxisome]
   Genes: GSTA2

1272. (No2)
   2.0276e-07 prot_Q9H4Y5 [extracellular] + pmet_HMR_2098 [peroxisome] -> 4-hydroxy-17beta-estradiol-2-S-glutathione [peroxisome]
   Genes: GSTO2

1273. (No3)
   2.0276e-07 prot_P09211 [extracellular] + pmet_HMR_2098 [peroxisome] -> 4-hydroxy-17beta-estradiol-2-S-glutathione [peroxisome]
   Genes: GSTP1

1274. (No4)
   2.0276e-07 prot_Q99735 [extracellular] + pmet_HMR_2098 [peroxisome] -> 4-hydroxy-17beta-estradiol-2-S-glutathione [peroxisome]
   Genes: MGST2

1275. (No5)
   2.0276e-07 prot_O43708 [extracellular] + pmet_HMR_2098 [peroxisome] -> 4-hydroxy-17beta-estradiol-2-S-glutathione [peroxisome]
   Genes: GSTZ1

1276. (No6)
   2.0276e-07 prot_P0CG30 [extracellular] + pmet_HMR_2098 [peroxisome] -> 4-hydroxy-17beta-estradiol-2-S-glutathione [peroxisome]
   Genes: GSTT2B

1277. (No7)
   2.0276e-07 prot_P09488 [extracellular] + pmet_HMR_2098 [peroxisome] -> 4-hydroxy-17beta-estradiol-2-S-glutathione [peroxisome]
   Genes: GSTM1

1278. (No8)
   2.0276e-07 prot_P46439 [extracellular] + pmet_HMR_2098 [peroxisome] -> 4-hydroxy-17beta-estradiol-2-S-glutathione [peroxisome]
   Genes: GSTM5

1279. (No9)
   2.0276e-07 prot_P21266 [extracellular] + pmet_HMR_2098 [peroxisome] -> 4-hydroxy-17beta-estradiol-2-S-glutathione [peroxisome]
   Genes: GSTM3

1280. (No10)
   2.0276e-07 prot_O14880 [extracellular] + pmet_HMR_2098 [peroxisome] -> 4-hydroxy-17beta-estradiol-2-S-glutathione [peroxisome]
   Genes: MGST3

1281. (No11)
   2.0276e-07 prot_P78417 [extracellular] + pmet_HMR_2098 [peroxisome] -> 4-hydroxy-17beta-estradiol-2-S-glutathione [peroxisome]
   Genes: GSTO1

1282. (No12)
   2.0276e-07 prot_O60760 [extracellular] + pmet_HMR_2098 [peroxisome] -> 4-hydroxy-17beta-estradiol-2-S-glutathione [peroxisome]
   Genes: HPGDS

1283. (No13)
   2.0276e-07 prot_Q03013 [extracellular] + pmet_HMR_2098 [peroxisome] -> 4-hydroxy-17beta-estradiol-2-S-glutathione [peroxisome]
   Genes: GSTM4

1284. (No14)
   2.0276e-07 prot_O15217 [extracellular] + pmet_HMR_2098 [peroxisome] -> 4-hydroxy-17beta-estradiol-2-S-glutathione [peroxisome]
   Genes: GSTA4

1285. (No15)
   2.0276e-07 prot_Q16772 [extracellular] + pmet_HMR_2098 [peroxisome] -> 4-hydroxy-17beta-estradiol-2-S-glutathione [peroxisome]
   Genes: GSTA3

1286. (No16)
   2.0276e-07 prot_Q7RTV2 [extracellular] + pmet_HMR_2098 [peroxisome] -> 4-hydroxy-17beta-estradiol-2-S-glutathione [peroxisome]
   Genes: GSTA5

1287. (No17)
   2.0276e-07 prot_Q9Y2Q3 [extracellular] + pmet_HMR_2098 [peroxisome] -> 4-hydroxy-17beta-estradiol-2-S-glutathione [peroxisome]
   Genes: GSTK1

1288. (No18)
   2.0276e-07 prot_P28161 [extracellular] + pmet_HMR_2098 [peroxisome] -> 4-hydroxy-17beta-estradiol-2-S-glutathione [peroxisome]
   Genes: GSTM2

1289. (No19)
   2.0276e-07 prot_P08263 [extracellular] + pmet_HMR_2098 [peroxisome] -> 4-hydroxy-17beta-estradiol-2-S-glutathione [peroxisome]
   Genes: GSTA1

1290. (No20)
   2.0276e-07 prot_P09210 [extracellular] + pmet_HMR_2098 [peroxisome] -> 4-hydroxy-17beta-estradiol-2-S-glutathione [peroxisome]
   Genes: GSTA2

1291. (No2)
   2.8935e-08 prot_Q9H4Y5 [extracellular] + pmet_HMR_2075 [peroxisome] -> estrone-2,3-quinone [peroxisome] + GSH [peroxisome]
   Genes: GSTO2

1292. (No3)
   2.8935e-08 prot_P09211 [extracellular] + pmet_HMR_2075 [peroxisome] -> estrone-2,3-quinone [peroxisome] + GSH [peroxisome]
   Genes: GSTP1

1293. (No4)
   2.8935e-08 prot_Q99735 [extracellular] + pmet_HMR_2075 [peroxisome] -> estrone-2,3-quinone [peroxisome] + GSH [peroxisome]
   Genes: MGST2

1294. (No5)
   2.8935e-08 prot_O43708 [extracellular] + pmet_HMR_2075 [peroxisome] -> estrone-2,3-quinone [peroxisome] + GSH [peroxisome]
   Genes: GSTZ1

1295. (No6)
   2.8935e-08 prot_P0CG30 [extracellular] + pmet_HMR_2075 [peroxisome] -> estrone-2,3-quinone [peroxisome] + GSH [peroxisome]
   Genes: GSTT2B

1296. (No7)
   2.8935e-08 prot_P09488 [extracellular] + pmet_HMR_2075 [peroxisome] -> estrone-2,3-quinone [peroxisome] + GSH [peroxisome]
   Genes: GSTM1

1297. (No8)
   2.8935e-08 prot_P46439 [extracellular] + pmet_HMR_2075 [peroxisome] -> estrone-2,3-quinone [peroxisome] + GSH [peroxisome]
   Genes: GSTM5

1298. (No9)
   2.8935e-08 prot_P21266 [extracellular] + pmet_HMR_2075 [peroxisome] -> estrone-2,3-quinone [peroxisome] + GSH [peroxisome]
   Genes: GSTM3

1299. (No10)
   2.8935e-08 prot_O14880 [extracellular] + pmet_HMR_2075 [peroxisome] -> estrone-2,3-quinone [peroxisome] + GSH [peroxisome]
   Genes: MGST3

1300. (No11)
   2.8935e-08 prot_P78417 [extracellular] + pmet_HMR_2075 [peroxisome] -> estrone-2,3-quinone [peroxisome] + GSH [peroxisome]
   Genes: GSTO1

1301. (No12)
   2.8935e-08 prot_O60760 [extracellular] + pmet_HMR_2075 [peroxisome] -> estrone-2,3-quinone [peroxisome] + GSH [peroxisome]
   Genes: HPGDS

1302. (No13)
   2.8935e-08 prot_Q03013 [extracellular] + pmet_HMR_2075 [peroxisome] -> estrone-2,3-quinone [peroxisome] + GSH [peroxisome]
   Genes: GSTM4

1303. (No14)
   2.8935e-08 prot_O15217 [extracellular] + pmet_HMR_2075 [peroxisome] -> estrone-2,3-quinone [peroxisome] + GSH [peroxisome]
   Genes: GSTA4

1304. (No15)
   2.8935e-08 prot_Q16772 [extracellular] + pmet_HMR_2075 [peroxisome] -> estrone-2,3-quinone [peroxisome] + GSH [peroxisome]
   Genes: GSTA3

1305. (No16)
   2.8935e-08 prot_Q7RTV2 [extracellular] + pmet_HMR_2075 [peroxisome] -> estrone-2,3-quinone [peroxisome] + GSH [peroxisome]
   Genes: GSTA5

1306. (No17)
   2.8935e-08 prot_Q9Y2Q3 [extracellular] + pmet_HMR_2075 [peroxisome] -> estrone-2,3-quinone [peroxisome] + GSH [peroxisome]
   Genes: GSTK1

1307. (No18)
   2.8935e-08 prot_P28161 [extracellular] + pmet_HMR_2075 [peroxisome] -> estrone-2,3-quinone [peroxisome] + GSH [peroxisome]
   Genes: GSTM2

1308. (No19)
   2.8935e-08 prot_P08263 [extracellular] + pmet_HMR_2075 [peroxisome] -> estrone-2,3-quinone [peroxisome] + GSH [peroxisome]
   Genes: GSTA1

1309. (No20)
   2.8935e-08 prot_P09210 [extracellular] + pmet_HMR_2075 [peroxisome] -> estrone-2,3-quinone [peroxisome] + GSH [peroxisome]
   Genes: GSTA2

1310. (reversible) (No2)
   2.0276e-07 prot_Q9H4Y5 [extracellular] + pmet_HMR_2075_REV [peroxisome] -> 2-hydroxyestrone-4-S-glutathione [peroxisome]
   Genes: GSTO2

1311. (reversible) (No3)
   2.0276e-07 prot_P09211 [extracellular] + pmet_HMR_2075_REV [peroxisome] -> 2-hydroxyestrone-4-S-glutathione [peroxisome]
   Genes: GSTP1

1312. (reversible) (No4)
   2.0276e-07 prot_Q99735 [extracellular] + pmet_HMR_2075_REV [peroxisome] -> 2-hydroxyestrone-4-S-glutathione [peroxisome]
   Genes: MGST2

1313. (reversible) (No5)
   2.0276e-07 prot_O43708 [extracellular] + pmet_HMR_2075_REV [peroxisome] -> 2-hydroxyestrone-4-S-glutathione [peroxisome]
   Genes: GSTZ1

1314. (reversible) (No6)
   2.0276e-07 prot_P0CG30 [extracellular] + pmet_HMR_2075_REV [peroxisome] -> 2-hydroxyestrone-4-S-glutathione [peroxisome]
   Genes: GSTT2B

1315. (reversible) (No7)
   2.0276e-07 prot_P09488 [extracellular] + pmet_HMR_2075_REV [peroxisome] -> 2-hydroxyestrone-4-S-glutathione [peroxisome]
   Genes: GSTM1

1316. (reversible) (No8)
   2.0276e-07 prot_P46439 [extracellular] + pmet_HMR_2075_REV [peroxisome] -> 2-hydroxyestrone-4-S-glutathione [peroxisome]
   Genes: GSTM5

1317. (reversible) (No9)
   2.0276e-07 prot_P21266 [extracellular] + pmet_HMR_2075_REV [peroxisome] -> 2-hydroxyestrone-4-S-glutathione [peroxisome]
   Genes: GSTM3

1318. (reversible) (No10)
   2.0276e-07 prot_O14880 [extracellular] + pmet_HMR_2075_REV [peroxisome] -> 2-hydroxyestrone-4-S-glutathione [peroxisome]
   Genes: MGST3

1319. (reversible) (No11)
   2.0276e-07 prot_P78417 [extracellular] + pmet_HMR_2075_REV [peroxisome] -> 2-hydroxyestrone-4-S-glutathione [peroxisome]
   Genes: GSTO1

1320. (reversible) (No12)
   2.0276e-07 prot_O60760 [extracellular] + pmet_HMR_2075_REV [peroxisome] -> 2-hydroxyestrone-4-S-glutathione [peroxisome]
   Genes: HPGDS

1321. (reversible) (No13)
   2.0276e-07 prot_Q03013 [extracellular] + pmet_HMR_2075_REV [peroxisome] -> 2-hydroxyestrone-4-S-glutathione [peroxisome]
   Genes: GSTM4

1322. (reversible) (No14)
   2.0276e-07 prot_O15217 [extracellular] + pmet_HMR_2075_REV [peroxisome] -> 2-hydroxyestrone-4-S-glutathione [peroxisome]
   Genes: GSTA4

1323. (reversible) (No15)
   2.0276e-07 prot_Q16772 [extracellular] + pmet_HMR_2075_REV [peroxisome] -> 2-hydroxyestrone-4-S-glutathione [peroxisome]
   Genes: GSTA3

1324. (reversible) (No16)
   2.0276e-07 prot_Q7RTV2 [extracellular] + pmet_HMR_2075_REV [peroxisome] -> 2-hydroxyestrone-4-S-glutathione [peroxisome]
   Genes: GSTA5

1325. (reversible) (No17)
   2.0276e-07 prot_Q9Y2Q3 [extracellular] + pmet_HMR_2075_REV [peroxisome] -> 2-hydroxyestrone-4-S-glutathione [peroxisome]
   Genes: GSTK1

1326. (reversible) (No18)
   2.0276e-07 prot_P28161 [extracellular] + pmet_HMR_2075_REV [peroxisome] -> 2-hydroxyestrone-4-S-glutathione [peroxisome]
   Genes: GSTM2

1327. (reversible) (No19)
   2.0276e-07 prot_P08263 [extracellular] + pmet_HMR_2075_REV [peroxisome] -> 2-hydroxyestrone-4-S-glutathione [peroxisome]
   Genes: GSTA1

1328. (reversible) (No20)
   2.0276e-07 prot_P09210 [extracellular] + pmet_HMR_2075_REV [peroxisome] -> 2-hydroxyestrone-4-S-glutathione [peroxisome]
   Genes: GSTA2

1329. (No2)
   2.8935e-08 prot_Q9H4Y5 [extracellular] + pmet_HMR_2071 [peroxisome] -> estrone-2,3-quinone [peroxisome] + GSH [peroxisome]
   Genes: GSTO2

1330. (No3)
   2.8935e-08 prot_P09211 [extracellular] + pmet_HMR_2071 [peroxisome] -> estrone-2,3-quinone [peroxisome] + GSH [peroxisome]
   Genes: GSTP1

1331. (No4)
   2.8935e-08 prot_Q99735 [extracellular] + pmet_HMR_2071 [peroxisome] -> estrone-2,3-quinone [peroxisome] + GSH [peroxisome]
   Genes: MGST2

1332. (No5)
   2.8935e-08 prot_O43708 [extracellular] + pmet_HMR_2071 [peroxisome] -> estrone-2,3-quinone [peroxisome] + GSH [peroxisome]
   Genes: GSTZ1

1333. (No6)
   2.8935e-08 prot_P0CG30 [extracellular] + pmet_HMR_2071 [peroxisome] -> estrone-2,3-quinone [peroxisome] + GSH [peroxisome]
   Genes: GSTT2B

1334. (No7)
   2.8935e-08 prot_P09488 [extracellular] + pmet_HMR_2071 [peroxisome] -> estrone-2,3-quinone [peroxisome] + GSH [peroxisome]
   Genes: GSTM1

1335. (No8)
   2.8935e-08 prot_P46439 [extracellular] + pmet_HMR_2071 [peroxisome] -> estrone-2,3-quinone [peroxisome] + GSH [peroxisome]
   Genes: GSTM5

1336. (No9)
   2.8935e-08 prot_P21266 [extracellular] + pmet_HMR_2071 [peroxisome] -> estrone-2,3-quinone [peroxisome] + GSH [peroxisome]
   Genes: GSTM3

1337. (No10)
   2.8935e-08 prot_O14880 [extracellular] + pmet_HMR_2071 [peroxisome] -> estrone-2,3-quinone [peroxisome] + GSH [peroxisome]
   Genes: MGST3

1338. (No11)
   2.8935e-08 prot_P78417 [extracellular] + pmet_HMR_2071 [peroxisome] -> estrone-2,3-quinone [peroxisome] + GSH [peroxisome]
   Genes: GSTO1

1339. (No12)
   2.8935e-08 prot_O60760 [extracellular] + pmet_HMR_2071 [peroxisome] -> estrone-2,3-quinone [peroxisome] + GSH [peroxisome]
   Genes: HPGDS

1340. (No13)
   2.8935e-08 prot_Q03013 [extracellular] + pmet_HMR_2071 [peroxisome] -> estrone-2,3-quinone [peroxisome] + GSH [peroxisome]
   Genes: GSTM4

1341. (No14)
   2.8935e-08 prot_O15217 [extracellular] + pmet_HMR_2071 [peroxisome] -> estrone-2,3-quinone [peroxisome] + GSH [peroxisome]
   Genes: GSTA4

1342. (No15)
   2.8935e-08 prot_Q16772 [extracellular] + pmet_HMR_2071 [peroxisome] -> estrone-2,3-quinone [peroxisome] + GSH [peroxisome]
   Genes: GSTA3

1343. (No16)
   2.8935e-08 prot_Q7RTV2 [extracellular] + pmet_HMR_2071 [peroxisome] -> estrone-2,3-quinone [peroxisome] + GSH [peroxisome]
   Genes: GSTA5

1344. (No17)
   2.8935e-08 prot_Q9Y2Q3 [extracellular] + pmet_HMR_2071 [peroxisome] -> estrone-2,3-quinone [peroxisome] + GSH [peroxisome]
   Genes: GSTK1

1345. (No18)
   2.8935e-08 prot_P28161 [extracellular] + pmet_HMR_2071 [peroxisome] -> estrone-2,3-quinone [peroxisome] + GSH [peroxisome]
   Genes: GSTM2

1346. (No19)
   2.8935e-08 prot_P08263 [extracellular] + pmet_HMR_2071 [peroxisome] -> estrone-2,3-quinone [peroxisome] + GSH [peroxisome]
   Genes: GSTA1

1347. (No20)
   2.8935e-08 prot_P09210 [extracellular] + pmet_HMR_2071 [peroxisome] -> estrone-2,3-quinone [peroxisome] + GSH [peroxisome]
   Genes: GSTA2

1348. (arm)
   4-hydroxyestrone + H2O2 -> pmet_HMR_2078  (endoplasmic reticulum)
   Genes: MPO or TPO or PRDX6 or EPX or LPO

1349. (No1)
   8.6806e-07 prot_P05164 [extracellular] + pmet_HMR_2078 [endoplasmic reticulum] -> estrone-3,4-semiquinone [endoplasmic reticulum] + 2 H+ [endoplasmic reticulum] + H2O [endoplasmic reticulum]
   Genes: MPO

1350. (reversible) (arm)
   estrone-3,4-semiquinone + 2 H+ + H2O -> pmet_HMR_2078_REV  (endoplasmic reticulum)
   Genes: MPO or TPO or PRDX6 or EPX or LPO

1351. (reversible) (No1)
   8.6806e-07 prot_P05164 [extracellular] + pmet_HMR_2078_REV [endoplasmic reticulum] -> 4-hydroxyestrone [endoplasmic reticulum] + H2O2 [endoplasmic reticulum]
   Genes: MPO

1352. (reversible) (No2)
   8.0283e-06 prot_P07202 [extracellular] + pmet_HMR_2078_REV [endoplasmic reticulum] -> 4-hydroxyestrone [endoplasmic reticulum] + H2O2 [endoplasmic reticulum]
   Genes: TPO

1353. (reversible) (No3)
   1.3275e-08 prot_P30041 [extracellular] + pmet_HMR_2078_REV [endoplasmic reticulum] -> 4-hydroxyestrone [endoplasmic reticulum] + H2O2 [endoplasmic reticulum]
   Genes: PRDX6

1354. (reversible) (No4)
   2.0425e-05 prot_P11678 [extracellular] + pmet_HMR_2078_REV [endoplasmic reticulum] -> 4-hydroxyestrone [endoplasmic reticulum] + H2O2 [endoplasmic reticulum]
   Genes: EPX

1355. (reversible) (No5)
   2.0425e-05 prot_P22079 [extracellular] + pmet_HMR_2078_REV [endoplasmic reticulum] -> 4-hydroxyestrone [endoplasmic reticulum] + H2O2 [endoplasmic reticulum]
   Genes: LPO

1356. (No2)
   8.0283e-06 prot_P07202 [extracellular] + pmet_HMR_2078 [endoplasmic reticulum] -> estrone-3,4-semiquinone [endoplasmic reticulum] + 2 H+ [endoplasmic reticulum] + H2O [endoplasmic reticulum]
   Genes: TPO

1357. (No3)
   2.9026e-07 prot_P30041 [extracellular] + pmet_HMR_2078 [endoplasmic reticulum] -> estrone-3,4-semiquinone [endoplasmic reticulum] + 2 H+ [endoplasmic reticulum] + H2O [endoplasmic reticulum]
   Genes: PRDX6

1358. (No4)
   4.5314e-05 prot_P11678 [extracellular] + pmet_HMR_2078 [endoplasmic reticulum] -> estrone-3,4-semiquinone [endoplasmic reticulum] + 2 H+ [endoplasmic reticulum] + H2O [endoplasmic reticulum]
   Genes: EPX

1359. (No5)
   4.5314e-05 prot_P22079 [extracellular] + pmet_HMR_2078 [endoplasmic reticulum] -> estrone-3,4-semiquinone [endoplasmic reticulum] + 2 H+ [endoplasmic reticulum] + H2O [endoplasmic reticulum]
   Genes: LPO

1360. (arm)
   17beta-estradiol-3,4-semiquinone + 2 H2O -> pmet_HMR_2089  (lysosome)
   Genes: MPO or TPO or PRDX6 or EPX or LPO

1361. (No1)
   8.6806e-07 prot_P05164 [extracellular] + pmet_HMR_2089 [lysosome] -> 4-hydroxy-17beta-estradiol [lysosome] + H2O2 [lysosome]
   Genes: MPO

1362. (reversible) (arm)
   4-hydroxy-17beta-estradiol + H2O2 -> pmet_HMR_2089_REV  (lysosome)
   Genes: MPO or TPO or PRDX6 or EPX or LPO

1363. (reversible) (No1)
   8.6806e-07 prot_P05164 [extracellular] + pmet_HMR_2089_REV [lysosome] -> 17beta-estradiol-3,4-semiquinone [lysosome] + 2 H2O [lysosome]
   Genes: MPO

1364. (reversible) (No2)
   8.0283e-06 prot_P07202 [extracellular] + pmet_HMR_2089_REV [lysosome] -> 17beta-estradiol-3,4-semiquinone [lysosome] + 2 H2O [lysosome]
   Genes: TPO

1365. (reversible) (No3)
   2.9026e-07 prot_P30041 [extracellular] + pmet_HMR_2089_REV [lysosome] -> 17beta-estradiol-3,4-semiquinone [lysosome] + 2 H2O [lysosome]
   Genes: PRDX6

1366. (reversible) (No4)
   4.5314e-05 prot_P11678 [extracellular] + pmet_HMR_2089_REV [lysosome] -> 17beta-estradiol-3,4-semiquinone [lysosome] + 2 H2O [lysosome]
   Genes: EPX

1367. (reversible) (No5)
   4.5314e-05 prot_P22079 [extracellular] + pmet_HMR_2089_REV [lysosome] -> 17beta-estradiol-3,4-semiquinone [lysosome] + 2 H2O [lysosome]
   Genes: LPO

1368. (No2)
   8.0283e-06 prot_P07202 [extracellular] + pmet_HMR_2089 [lysosome] -> 4-hydroxy-17beta-estradiol [lysosome] + H2O2 [lysosome]
   Genes: TPO

1369. (No3)
   1.3275e-08 prot_P30041 [extracellular] + pmet_HMR_2089 [lysosome] -> 4-hydroxy-17beta-estradiol [lysosome] + H2O2 [lysosome]
   Genes: PRDX6

1370. (No4)
   2.0425e-05 prot_P11678 [extracellular] + pmet_HMR_2089 [lysosome] -> 4-hydroxy-17beta-estradiol [lysosome] + H2O2 [lysosome]
   Genes: EPX

1371. (No5)
   2.0425e-05 prot_P22079 [extracellular] + pmet_HMR_2089 [lysosome] -> 4-hydroxy-17beta-estradiol [lysosome] + H2O2 [lysosome]
   Genes: LPO

1372. (arm)
   17beta-estradiol-2,3-semiquinone + 2 H+ + H2O -> pmet_HMR_2100  (lysosome)
   Genes: MPO or TPO or PRDX6 or EPX or LPO

1373. (No1)
   8.6806e-07 prot_P05164 [extracellular] + pmet_HMR_2100 [lysosome] -> 2-hydroxyestradiol-17beta [lysosome] + H2O2 [lysosome]
   Genes: MPO

1374. (reversible) (arm)
   2-hydroxyestradiol-17beta + H2O2 -> pmet_HMR_2100_REV  (lysosome)
   Genes: MPO or TPO or PRDX6 or EPX or LPO

1375. (reversible) (No1)
   8.6806e-07 prot_P05164 [extracellular] + pmet_HMR_2100_REV [lysosome] -> 17beta-estradiol-2,3-semiquinone [lysosome] + 2 H+ [lysosome] + H2O [lysosome]
   Genes: MPO

1376. (reversible) (No2)
   8.0283e-06 prot_P07202 [extracellular] + pmet_HMR_2100_REV [lysosome] -> 17beta-estradiol-2,3-semiquinone [lysosome] + 2 H+ [lysosome] + H2O [lysosome]
   Genes: TPO

1377. (reversible) (No3)
   2.9026e-07 prot_P30041 [extracellular] + pmet_HMR_2100_REV [lysosome] -> 17beta-estradiol-2,3-semiquinone [lysosome] + 2 H+ [lysosome] + H2O [lysosome]
   Genes: PRDX6

1378. (reversible) (No4)
   4.5314e-05 prot_P11678 [extracellular] + pmet_HMR_2100_REV [lysosome] -> 17beta-estradiol-2,3-semiquinone [lysosome] + 2 H+ [lysosome] + H2O [lysosome]
   Genes: EPX

1379. (reversible) (No5)
   4.5314e-05 prot_P22079 [extracellular] + pmet_HMR_2100_REV [lysosome] -> 17beta-estradiol-2,3-semiquinone [lysosome] + 2 H+ [lysosome] + H2O [lysosome]
   Genes: LPO

1380. (No2)
   8.0283e-06 prot_P07202 [extracellular] + pmet_HMR_2100 [lysosome] -> 2-hydroxyestradiol-17beta [lysosome] + H2O2 [lysosome]
   Genes: TPO

1381. (No3)
   1.3275e-08 prot_P30041 [extracellular] + pmet_HMR_2100 [lysosome] -> 2-hydroxyestradiol-17beta [lysosome] + H2O2 [lysosome]
   Genes: PRDX6

1382. (No4)
   2.0425e-05 prot_P11678 [extracellular] + pmet_HMR_2100 [lysosome] -> 2-hydroxyestradiol-17beta [lysosome] + H2O2 [lysosome]
   Genes: EPX

1383. (No5)
   2.0425e-05 prot_P22079 [extracellular] + pmet_HMR_2100 [lysosome] -> 2-hydroxyestradiol-17beta [lysosome] + H2O2 [lysosome]
   Genes: LPO

Subsystem: Estrogen metabolism